# Cardiolipin Biosynthesis CL(11:0/11:0/13:0/i-19:0) (SMP0182508, PW184200)

Organism: Homo sapiens
Category: Metabolite Pathway / Metabolic

## Summary
Cardiolipin (CL) is an important component of the inner mitochondrial membrane where it constitutes about 20% of the total lipid composition. It is essential for the optimal function of numerous enzymes that are involved in mitochondrial energy metabolism (Wikipedia). Cardiolipin biosynthesis occurs mainly in the mitochondria, but there also exists an alternative synthesis route for CDP-diacylglycerol that takes place in the endoplasmic reticulum. This second route may supplement this pathway. All membrane-localized enzymes are coloured dark green in the image. First, dihydroxyacetone phosphate (or glycerone phosphate) from glycolysis is used by the cytosolic enzyme glycerol-3-phosphate dehydrogenase [NAD(+)] to synthesize sn-glycerol 3-phosphate. Second, the mitochondrial outer membrane enzyme glycerol-3-phosphate acyltransferase esterifies an acyl-group to the sn-1 position of sn-glycerol 3-phosphate to form 1-acyl-sn-glycerol 3-phosphate (lysophosphatidic acid or LPA). Third, the enzyme 1-acyl-sn-glycerol-3-phosphate acyltransferase converts LPA into phosphatidic acid (PA or 1,2-diacyl-sn-glycerol 3-phosphate) by esterifying an acyl-group to the sn-2 position of the glycerol backbone. PA is then transferred to the inner mitochondrial membrane to continue cardiolipin synthesis. Fourth, magnesium-dependent phosphatidate cytidylyltransferase catalyzes the conversion of PA into CDP-diacylglycerol. Fifth, CDP-diacylglycerol--glycerol-3-phosphate 3-phosphatidyltransferase synthesizes phosphatidylglycerophosphate (PGP). Sixth, phosphatidylglycerophosphatase and protein-tyrosine phosphatase dephosphorylates PGP to form phosphatidylglycerol (PG). Last, cardiolipin synthase catalyzes the synthesis of cardiolipin by transferring a phosphatidyl group from a second CDP-diacylglycerol to PG. It requires a divalent metal cation cofactor.

## Reactions among these elements
1. Dihydroxyacetone phosphate + NADH => Glycerol 3-phosphate + NAD; enzyme: Glycerol-3-phosphate dehydrogenase [NAD(+)], cytoplasmic (GPD1)

## Proteins
Glycerol-3-phosphate dehydrogenase [NAD(+)], cytoplasmic (GPD1, P21695); 1-Acyl-sn-glycerol-3-phosphate acyltransferase epsilon (AGPAT5, Q9NUQ2); Phosphatidate cytidylyltransferase 2 (CDS2, O95674); CDP-diacylglycerol--glycerol-3-phosphate 3-phosphatidyltransferase, mitochondrial (PGS1, Q32NB8); Phosphatidylglycerophosphatase and protein-tyrosine phosphatase 1 (PTPMT1, Q8WUK0); Cardiolipin synthase (CRLS1, Q9UJA2); Glycerol-3-phosphate acyltransferase

## Genes in the diagram
GPAM

## Metabolites
Coenzyme A; Cytidine monophosphate; Cytidine triphosphate; Dihydroxyacetone phosphate; Glycerol 3-phosphate; Hydrogen Ion; NAD; NADH; PG(16:0/16:0); Phosphate; Pyrophosphate; Undecanoyl-CoA; Water

## References
PMID 16678169, PMID 21173190, PMID 22409430, PMID 18238778, PMID 16460752, PMID 24549054, PMID 7772607, PMID 14702039, PMID 17974005